A KEGG organism pathway
Organism: Streptococcus salivarius HSISS4 (Prokaryotes > Bacteria > Bacilli > Streptococcus)
Projected from a reference pathway through KEGG orthologs, so not all of it need apply to this organism.

Reactions:
Phenylpyruvate <=> L-Phenylalanine. L-Phenylalanine + 2-Oxoglutarate <=> Phenylpyruvate + L-Glutamate (R00694, EC 2.6.1.9). Catalysed by histidinol-phosphate aminotransferase: aspC2A (HSISS4_00735).
2-Phenylacetamide => Phenylacetic acid. 2-Phenylacetamide + H2O <=> Phenylacetic acid + Ammonia (R02540, EC 3.5.1.4). Catalysed by amidase: HSISS4_00959.

The pathway described above: Phenylalanine metabolism - Streptococcus salivarius HSISS4
KEGG pathway ssah00360
Class: Metabolism > Amino acid metabolism
